Transport, Inner Membrane in an organism or community that the file does not name (part 2 of 2)
Subsystem of Putida_base (Unsaif/metabolic_modelling_advancements), a genome-scale metabolic model of an organism or community that the file does not name. It holds 177 reactions and 173 genes.
The model file names no subsystems; reactions are grouped by the subsystem or pathway that their identifiers have in BiGG, VMH, KEGG or MetaCyc, so a group may be only a fragment of its pathway.

- Formate [cytosol] + Oxalate [periplasm] ⇌ Oxalate [cytosol] + Formate [periplasm]. Oxalate:Formate antiporter (periplasm), encoded by NP_743841.1.
- ATP [cytosol] + H2O [cytosol] + 1,2-didodecanoyl-sn-glycerol 3-phosphate [cytosol] → ADP [cytosol] + H+ [cytosol] + Phosphate [cytosol] + 1,2-didodecanoyl-sn-glycerol 3-phosphate [periplasm]. Phosphatidate transport via ABC system (n-C12:0, periplasm), encoded by NP_744268.1 or NP_745604.1.
- ATP [cytosol] + H2O [cytosol] + 1,2-ditetradecanoyl-sn-glycerol 3-phosphate [cytosol] → ADP [cytosol] + H+ [cytosol] + Phosphate [cytosol] + 1,2-ditetradecanoyl-sn-glycerol 3-phosphate [periplasm]. Phosphatidate transport via ABC system (n-C14:0, periplasm), encoded by NP_744268.1 or NP_745604.1.
- ATP [cytosol] + H2O [cytosol] + 1,2-ditetradec-7-enoyl-sn-glycerol 3-phosphate [cytosol] → ADP [cytosol] + H+ [cytosol] + Phosphate [cytosol] + 1,2-ditetradec-7-enoyl-sn-glycerol 3-phosphate [periplasm]. Phosphatidate transport via ABC system (n-C14:1, periplasm), encoded by NP_744268.1 or NP_745604.1.
- ATP [cytosol] + H2O [cytosol] + 1,2-dihexadecanoyl-sn-glycerol 3-phosphate [cytosol] → ADP [cytosol] + H+ [cytosol] + Phosphate [cytosol] + 1,2-dihexadecanoyl-sn-glycerol 3-phosphate [periplasm]. Phosphatidate transport via ABC system (n-C16:0, periplasm), encoded by NP_744268.1 or NP_745604.1.
- ATP [cytosol] + H2O [cytosol] + 1,2-dihexadec-9-enoyl-sn-glycerol 3-phosphate [cytosol] → ADP [cytosol] + H+ [cytosol] + Phosphate [cytosol] + 1,2-dihexadec-9-enoyl-sn-glycerol 3-phosphate [periplasm]. Phosphatidate transport via ABC system (n-C16:1, periplasm), encoded by NP_744268.1 or NP_745604.1.
- ATP [cytosol] + H2O [cytosol] + 1,2-dioctadecanoyl-sn-glycerol 3-phosphate [cytosol] → ADP [cytosol] + H+ [cytosol] + Phosphate [cytosol] + 1,2-dioctadecanoyl-sn-glycerol 3-phosphate [periplasm]. Phosphatidate transport via ABC system (n-C18:0, periplasm), encoded by NP_744268.1 or NP_745604.1.
- ATP [cytosol] + H2O [cytosol] + 1,2-dioctadec-11-enoyl-sn-glycerol 3-phosphate [cytosol] → ADP [cytosol] + H+ [cytosol] + Phosphate [cytosol] + 1,2-dioctadec-11-enoyl-sn-glycerol 3-phosphate [periplasm]. Phosphatidate transport via ABC system (n-C18:1, periplasm), encoded by NP_744268.1 or NP_745604.1.
- Sodium [periplasm] + Phenylacetic acid [periplasm] ⇌ Sodium [cytosol] + Phenylacetic acid [cytosol]. Phenylacetic acid transport via sodium symport MSF, encoded by NP_745415.1.
- ATP [cytosol] + H2O [cytosol] + Phosphatidylethanolamine (didodecanoyl, n-C12:0) [cytosol] → ADP [cytosol] + H+ [cytosol] + Phosphate [cytosol] + Phosphatidylethanolamine (didodecanoyl, n-C12:0) [periplasm]. Phosphatidylethanolamine transport via ABC system (n-C12:0, periplasm), encoded by NP_744268.1 or NP_745604.1 or NP_747038.1.
- ATP [cytosol] + H2O [cytosol] + Phosphatidylethanolamine (ditetradecanoyl, n-C14:0) [cytosol] → ADP [cytosol] + H+ [cytosol] + Phosphate [cytosol] + Phosphatidylethanolamine (ditetradecanoyl, n-C14:0) [periplasm]. Phosphatidylethanolamine transport via ABC system (n-C14:0, periplasm), encoded by NP_744268.1 or NP_745604.1.
- ATP [cytosol] + H2O [cytosol] + Phosphatidylethanolamine (ditetradec-7-enoyl, n-C14:1) [cytosol] → ADP [cytosol] + H+ [cytosol] + Phosphate [cytosol] + Phosphatidylethanolamine (ditetradec-7-enoyl, n-C14:1) [periplasm]. Phosphatidylethanolamine transport via ABC system (n-C14:1, periplasm), encoded by NP_744268.1 or NP_745604.1.
- ATP [cytosol] + H2O [cytosol] + Phosphatidylethanolamine (dihexadecanoyl, n-C16:0) [cytosol] → ADP [cytosol] + H+ [cytosol] + Phosphate [cytosol] + Phosphatidylethanolamine (dihexadecanoyl, n-C16:0) [periplasm]. Phosphatidylethanolamine transport via ABC system (n-C16:0, periplasm), encoded by NP_744268.1 or NP_745604.1 or NP_747038.1.
- ATP [cytosol] + H2O [cytosol] + Phosphatidylethanolamine (dihexadec-9enoyl, n-C16:1) [cytosol] → ADP [cytosol] + H+ [cytosol] + Phosphate [cytosol] + Phosphatidylethanolamine (dihexadec-9enoyl, n-C16:1) [periplasm]. Phosphatidylethanolamine transport via ABC system (n-C16:1, periplasm), encoded by NP_744268.1 or NP_745604.1 or NP_747038.1.
- ATP [cytosol] + H2O [cytosol] + Phosphatidylethanolamine (dioctadecanoyl, n-C18:0) [cytosol] → ADP [cytosol] + H+ [cytosol] + Phosphate [cytosol] + Phosphatidylethanolamine (dioctadecanoyl, n-C18:0) [periplasm]. Phosphatidylethanolamine transport via ABC system (n-C18:0, periplasm), encoded by NP_744268.1 or NP_745604.1 or NP_747038.1.
- ATP [cytosol] + H2O [cytosol] + Phosphatidylethanolamine (dioctadec-11-enoyl, n-C18:1) [cytosol] → ADP [cytosol] + H+ [cytosol] + Phosphate [cytosol] + Phosphatidylethanolamine (dioctadec-11-enoyl, n-C18:1) [periplasm]. Phosphatidylethanolamine transport via ABC system (n-C18:1, periplasm), encoded by NP_744268.1 or NP_745604.1 or NP_747038.1.
- ATP [cytosol] + H2O [cytosol] + Phosphatidylglycerol (didodecanoyl, n-C12:0) [cytosol] → ADP [cytosol] + H+ [cytosol] + Phosphate [cytosol] + Phosphatidylglycerol (didodecanoyl, n-C12:0) [periplasm]. Phosphatidylglycerol transport via ABC system (n-C12:0, periplasm), encoded by NP_744268.1 or NP_745604.1.
- ATP [cytosol] + H2O [cytosol] + Phosphatidylglycerol (ditetradecanoyl, n-C14:0) [cytosol] → ADP [cytosol] + H+ [cytosol] + Phosphate [cytosol] + Phosphatidylglycerol (ditetradecanoyl, n-C14:0) [periplasm]. Phosphatidylglycerol transport via ABC system (n-C14:0, periplasm), encoded by NP_744268.1 or NP_745604.1.
- ATP [cytosol] + H2O [cytosol] + Phosphatidylglycerol (ditetradec-7-enoyl, n-C14:1) [cytosol] → ADP [cytosol] + H+ [cytosol] + Phosphate [cytosol] + Phosphatidylglycerol (ditetradec-7-enoyl, n-C14:1) [periplasm]. Phosphatidylglycerol transport via ABC system (n-C14:1, periplasm), encoded by NP_744268.1 or NP_745604.1.
- ATP [cytosol] + H2O [cytosol] + Phosphatidylglycerol (dihexadecanoyl, n-C16:0) [cytosol] → ADP [cytosol] + H+ [cytosol] + Phosphate [cytosol] + Phosphatidylglycerol (dihexadecanoyl, n-C16:0) [periplasm]. Phosphatidylglycerol transport via ABC system (n-C16:0, periplasm), encoded by NP_744268.1 or NP_745604.1.
- ATP [cytosol] + H2O [cytosol] + Phosphatidylglycerol (dihexadec-9-enoyl, n-C16:1) [cytosol] → ADP [cytosol] + H+ [cytosol] + Phosphate [cytosol] + Phosphatidylglycerol (dihexadec-9-enoyl, n-C16:1) [periplasm]. Phosphatidylglycerol transport via ABC system (n-C16:1, periplasm), encoded by NP_744268.1 or NP_745604.1.
- ATP [cytosol] + H2O [cytosol] + Phosphatidylglycerol (dioctadecanoyl, n-C18:0) [cytosol] → ADP [cytosol] + H+ [cytosol] + Phosphate [cytosol] + Phosphatidylglycerol (dioctadecanoyl, n-C18:0) [periplasm]. Phosphatidylglycerol transport via ABC system (n-C18:0, periplasm), encoded by NP_744268.1 or NP_745604.1.
- ATP [cytosol] + H2O [cytosol] + Phosphatidylglycerol (dioctadec-11-enoyl, n-C18:1) [cytosol] → ADP [cytosol] + H+ [cytosol] + Phosphate [cytosol] + Phosphatidylglycerol (dioctadec-11-enoyl, n-C18:1) [periplasm]. Phosphatidylglycerol transport via ABC system (n-C18:1, periplasm), encoded by NP_744268.1 or NP_745604.1.
- ATP [cytosol] + H2O [cytosol] + Phosphatidylglycerophosphate (didodecanoyl, n-C12:0) [cytosol] → ADP [cytosol] + H+ [cytosol] + Phosphate [cytosol] + Phosphatidylglycerophosphate (didodecanoyl, n-C12:0) [periplasm]. Phosphatidylglycerophosphate transport via ABC system (n-C12:0, periplasm), encoded by NP_744268.1 or NP_745604.1 or NP_747038.1.
- ATP [cytosol] + H2O [cytosol] + Phosphatidylglycerophosphate (dihexadecanoyl, n-C16:0) [cytosol] → ADP [cytosol] + H+ [cytosol] + Phosphate [cytosol] + Phosphatidylglycerophosphate (dihexadecanoyl, n-C16:0) [periplasm]. Phosphatidylglycerophosphate transport via ABC system (n-C16:0, periplasm), encoded by NP_744268.1 or NP_745604.1 or NP_747038.1.
- ATP [cytosol] + H2O [cytosol] + Phosphatidylglycerophosphate (dihexadec-9-enoyl, n-C16:1) [cytosol] → ADP [cytosol] + H+ [cytosol] + Phosphate [cytosol] + Phosphatidylglycerophosphate (dihexadec-9-enoyl, n-C16:1) [periplasm]. Phosphatidylglycerophosphate transport via ABC system (n-C16:1, periplasm), encoded by NP_744268.1 or NP_745604.1 or NP_747038.1.
- ATP [cytosol] + H2O [cytosol] + Phosphatidylglycerophosphate (dioctadecanoyl, n-C18:0) [cytosol] → ADP [cytosol] + H+ [cytosol] + Phosphate [cytosol] + Phosphatidylglycerophosphate (dioctadecanoyl, n-C18:0) [periplasm]. Phosphatidylglycerophosphate transport via ABC system (n-C18:0, periplasm), encoded by NP_744268.1 or NP_745604.1 or NP_747038.1.
- ATP [cytosol] + H2O [cytosol] + Phosphatidylglycerophosphate (dioctadec-11-enoyl, n-C18:1) [cytosol] → ADP [cytosol] + H+ [cytosol] + Phosphate [cytosol] + Phosphatidylglycerophosphate (dioctadec-11-enoyl, n-C18:1) [periplasm]. Phosphatidylglycerophosphate transport via ABC system (n-C18:1, periplasm), encoded by NP_744268.1 or NP_745604.1 or NP_747038.1.
- H+ [periplasm] + L-Phenylalanine [periplasm] ⇌ H+ [cytosol] + L-Phenylalanine [cytosol]. L-phenylalanine reversible transport via proton symport (periplasm), encoded by NP_743088.1 or NP_746603.1 or NP_746606.1.
- H+ [periplasm] + Propionate (n-C3:0) [periplasm] → H+ [cytosol] + Propionate (n-C3:0) [cytosol]. H+/Propionate symporter (periplasm), no gene assigned.
- H+ [periplasm] + 1-Propanol [periplasm] → H+ [cytosol] + 1-Propanol [cytosol]. Propanol transport in via proton symport (periplasm), no gene assigned.
- ATP [cytosol] + H2O [cytosol] + L-Proline [periplasm] → ADP [cytosol] + H+ [cytosol] + Phosphate [cytosol] + L-Proline [cytosol]. L-proline transport via ABC system (periplasm), encoded by (NP_744918.1 and NP_744919.2) or (NP_742461.1 and NP_742462.1 and NP_742463.1) or (NP_743029.1 and NP_743030.1 and NP_743031.1) or (NP_743029.1 and NP_743031.1 and NP_743032.1) or (NP_743457.1 and NP_743458.1 and NP_743459.1 and NP_743460.1).
- H+ [periplasm] + L-Proline [periplasm] ⇌ H+ [cytosol] + L-Proline [cytosol]. L-proline reversible transport via proton symport (periplasm), encoded by NP_745058.1 or NP_746546.1 or NP_747132.1 or NP_747431.1.
- ATP [cytosol] + H2O [cytosol] + L-Prolinylglycine [periplasm] → ADP [cytosol] + H+ [cytosol] + Phosphate [cytosol] + L-Prolinylglycine [cytosol]. L-Prolinylglycine (Pro-Gly) transport via ABC system (periplasm), encoded by NP_743039.1 and NP_743040.1 and NP_743041.1 and NP_743042.1 and NP_743046.1.
- Sodium [periplasm] + L-Proline [periplasm] → Sodium [cytosol] + L-Proline [cytosol]. Na+/Proline-L symporter (periplasm), encoded by NP_747049.2.
- ATP [cytosol] + H2O [cytosol] + Putrescine [periplasm] → ADP [cytosol] + H+ [cytosol] + Phosphate [cytosol] + Putrescine [cytosol]. Putrescine transport via ABC system (periplasm) (EC 3.6.3.31), encoded by NP_745947.1 or (NP_742577.1 and NP_742578.1 and NP_742579.1 and NP_742580.1) or (NP_743640.1 and NP_743641.1 and NP_743642.1 and NP_743644.1) or (NP_747278.1 and NP_747279.1 and NP_747280.1 and NP_747281.1) or (NP_747278.1 and NP_747279.1 and NP_747280.1 and NP_747283.1).
- H+ [periplasm] + Putrescine [periplasm] → H+ [cytosol] + Putrescine [cytosol]. Putrescine transport in via proton symport, encoded by NP_743389.1.
- ATP [cytosol] + H2O [cytosol] + D-Ribose [periplasm] → ADP [cytosol] + H+ [cytosol] + Phosphate [cytosol] + D-Ribose [cytosol]. D-ribose transport via ABC system (periplasm) (EC 3.6.3.17), encoded by NP_744602.1 and NP_744603.1 and NP_744604.1 and NP_744607.1.
- ATP [cytosol] + H2O [cytosol] + Salmochelin-S4 [cytosol] → ADP [cytosol] + H+ [cytosol] + Phosphate [cytosol] + Salmochelin-S4 [periplasm]. Salmochelin S4 transport via ABC system periplasm, encoded by NP_742336.1 or NP_742965.1.
- H+ [periplasm] + L-Serine [periplasm] ⇌ H+ [cytosol] + L-Serine [cytosol]. L-serine reversible transport via proton symport (periplasm), encoded by NP_745725.1.
- Sodium [periplasm] + L-Serine [periplasm] → Sodium [cytosol] + L-Serine [cytosol]. L-serine via sodium symport (periplasm), encoded by NP_744591.1.
- ATP [cytosol] + H2O [cytosol] + Sulfoacetate [periplasm] → ADP [cytosol] + H+ [cytosol] + Phosphate [cytosol] + Sulfoacetate [cytosol]. Sulfoacetate transport via ABC system (periplasm), encoded by (NP_742377.1 and NP_742835.1 and NP_745371.1) or (NP_742377.1 and NP_745080.1 and NP_745371.1) or (NP_742377.1 and NP_745371.1 and NP_745773.1) or (NP_742378.1 and NP_745771.1 and NP_745772.1).
- Trans 4 Hydroxycinnamate [periplasm] ⇌ Trans 4 Hydroxycinnamate [cytosol]. T4HCINNM transport via diffusion  periplasm, no gene assigned.
- D-tartrate [periplasm] ⇌ D-tartrate [cytosol]. D Tartrate facilitated transport periplasm, no gene assigned.
- ATP [cytosol] + H2O [cytosol] + Taurine [periplasm] → ADP [cytosol] + H+ [cytosol] + Phosphate [cytosol] + Taurine [cytosol]. Taurine transport via ABC system (periplasm) (EC 3.6.3.36), encoded by (NP_742376.1 and NP_742378.1 and NP_745771.1) or (NP_742378.1 and NP_745771.1 and NP_745772.1) or (NP_742399.1 and NP_742400.1 and NP_742401.1) or (NP_742405.1 and NP_742407.1 and NP_742408.1).
- H+ [periplasm] + L-Tryptophan [periplasm] ⇌ H+ [cytosol] + L-Tryptophan [cytosol]. L-tryptophan reversible transport via proton symport (periplasm), encoded by NP_743088.1.
- H+ [periplasm] + L-Tyrosine [periplasm] ⇌ H+ [cytosol] + L-Tyrosine [cytosol]. L-tyrosine reversible transport via proton symport (periplasm), encoded by NP_743088.1 or NP_746603.1 or NP_746606.1.
- H+ [periplasm] + 4-Hydroxybenzoate [periplasm] ⇌ 4-Hydroxybenzoate [cytosol] + H+ [cytosol]. UHBZ1t LPAREN pp RPAREN, encoded by NP_743535.1.
- ATP [cytosol] + H2O [cytosol] + L-Valine [periplasm] → ADP [cytosol] + H+ [cytosol] + Phosphate [cytosol] + L-Valine [cytosol]. L-valine transport via ABC system (periplasm), encoded by (NP_743457.1 and NP_743458.1 and NP_743459.1 and NP_743460.1) or (NP_743298.1 and NP_743299.1 and NP_743300.1 and NP_743301.1 and NP_743302.1) or (NP_746968.1 and NP_746969.1 and NP_746970.1 and NP_746971.1 and NP_746972.1).
- H+ [periplasm] + L-Valine [periplasm] ⇌ H+ [cytosol] + L-Valine [cytosol]. L-valine reversible transport via proton symport (periplasm), encoded by NP_746301.1.
- H+ [periplasm] + Vanillate [periplasm] ⇌ H+ [cytosol] + Vanillate [cytosol]. Vanillateproton symport transport, encoded by NP_745871.1.
- H+ [periplasm] + Vanillin [periplasm] ⇌ H+ [cytosol] + Vanillin [cytosol]. Vanillinproton symport transport, encoded by NP_745871.1.
- H+ [periplasm] + Xanthine [periplasm] → H+ [cytosol] + Xanthine [cytosol]. Xanthine transport in via proton symport (periplasm), encoded by NP_746122.1.
- H+ [periplasm] + Xanthosine [periplasm] ⇌ H+ [cytosol] + Xanthosine [cytosol]. Xanthosine transport via proton symport (periplasm), no gene assigned.
- L-Arabinose [periplasm] + H+ [periplasm] ⇌ L-Arabinose [cytosol] + H+ [cytosol]. L-arabinose transport via proton symport (periplasm), no gene assigned.
- L-Arabinose [cytosol] + H+ [periplasm] → H+ [cytosol] + L-Arabinose [periplasm]. L-arabinose transport via proton antiport (periplasm), encoded by NP_744576.1.
- ATP [cytosol] + H2O [cytosol] + L-Arginine [periplasm] → ADP [cytosol] + L-Arginine [cytosol] + H+ [cytosol] + Phosphate [cytosol]. L-arginine transport via ABC system (periplasm) (EC 3.6.3.21), encoded by (NP_746538.1 and NP_747125.1) or (NP_743457.1 and NP_743458.1 and NP_743459.1 and NP_743460.1) or (NP_746594.1 and NP_746595.1 and NP_746596.1 and NP_746597.1).
- Ornithine [cytosol] + L-Arginine [periplasm] ⇌ L-Arginine [cytosol] + Ornithine [periplasm]. Arginine/ornithine antiporter (periplasm), encoded by NP_743163.1.
- L-Arginine [cytosol] + H+ [periplasm] → H+ [cytosol] + L-Arginine [periplasm]. L-arginine transport out via proton antiport (cytoplasm to periplasm), encoded by NP_743077.1.
- ATP [cytosol] + H2O [cytosol] + Ornithine [periplasm] → ADP [cytosol] + H+ [cytosol] + Ornithine [cytosol] + Phosphate [cytosol]. Ornithine transport via ABC system (periplasm) (EC 3.6.3.21), encoded by NP_746594.1 and NP_746595.1 and NP_746596.1 and NP_746597.1.
- ATP [cytosol] + H2O [cytosol] + L-Cysteine [periplasm] → ADP [cytosol] + L-Cysteine [cytosol] + H+ [cytosol] + Phosphate [cytosol]. L-cysteine uptake via ABC system (periplasm) (EC 3.6.3.21), encoded by NP_742393.1 and NP_742394.1 and NP_742395.1.
- L-Cysteine [cytosol] → L-Cysteine [periplasm]. L-cysteine export via facilitated transport, encoded by NP_745016.2 or NP_745544.1 or NP_745576.1.
- H+ [periplasm] + D Arabinose [periplasm] → H+ [cytosol] + D Arabinose [cytosol]. D-arabinose transport via proton symport (periplasm), encoded by NP_743140.1.
- H+ [periplasm] + D Arabinose [cytosol] → H+ [cytosol] + D Arabinose [periplasm]. D-arabinose transport via proton antiport (periplasm), encoded by NP_742953.1 or NP_744576.1.
- ATP [cytosol] + Reduced glutathione [cytosol] + H2O [cytosol] → ADP [cytosol] + H+ [cytosol] + Phosphate [cytosol] + Reduced glutathione [periplasm]. Glutathione export via ABC system (cytoplasm to periplasm), encoded by NP_746333.1.
- ATP [cytosol] + H2O [cytosol] + Reduced glutathione [periplasm] → ADP [cytosol] + Reduced glutathione [cytosol] + H+ [cytosol] + Phosphate [cytosol]. Reduced glutathione via ABC system (periplasm), encoded by NP_746564.1 and NP_746565.1 and NP_746566.1 and NP_746569.1.
- H+ [cytosol] + Indole [cytosol] → H+ [periplasm] + Indole [periplasm]. Indole transport via proton symport, irreversible (periplasm), encoded by NP_743545.1 or (NP_743544.1 and NP_743545.1) or (NP_743544.1 and NP_743545.1 and NP_747026.1) or (NP_743545.1 and NP_745594.1 and NP_747026.1).
- H+ [periplasm] + Indole [periplasm] ⇌ H+ [cytosol] + Indole [cytosol]. Indole transport via proton symport, reversible (periplasm), no gene assigned.
- ATP [cytosol] + H2O [cytosol] + L-Lysine [periplasm] → ADP [cytosol] + H+ [cytosol] + L-Lysine [cytosol] + Phosphate [cytosol]. L-lysine transport via ABC system (periplasm) (EC 3.6.3.21), encoded by (NP_746538.1 and NP_747125.1) or (NP_742447.1 and NP_742448.1 and NP_742449.1 and NP_742450.1) or (NP_745729.1 and NP_745730.1 and NP_745732.1 and NP_745733.1) or (NP_746594.1 and NP_746595.1 and NP_746596.1 and NP_746597.1).
- L-Lysine [cytosol] + H+ [periplasm] → H+ [cytosol] + L-Lysine [periplasm]. L-lysine transport out via proton antiport (cytoplasm to periplasm), encoded by NP_743077.1 or NP_744320.1.
- H+ [periplasm] + Melibiose [periplasm] → H+ [cytosol] + Melibiose [cytosol]. Melibiose transport in via symport (periplasm), no gene assigned.
- Melibiose [cytosol] + H+ [periplasm] → H+ [cytosol] + Melibiose [periplasm]. Melibiose transport in via antiport (periplasm), encoded by NP_744576.1.
- ATP [cytosol] + H2O [cytosol] + Spermidine [periplasm] → ADP [cytosol] + H+ [cytosol] + Phosphate [cytosol] + Spermidine [cytosol]. Spermidine transport via ABC system (periplasm) (EC 3.6.3.31), encoded by (NP_742577.1 and NP_742578.1 and NP_742579.1 and NP_742580.1) or (NP_743640.1 and NP_743641.1 and NP_743642.1 and NP_743644.1).
- Spermidine [cytosol] + H+ [periplasm] → H+ [cytosol] + Spermidine [periplasm]. Spermidine transport out via proton antiport (periplasm), encoded by NP_743858.1 and NP_747033.1.
- 2 H+ [periplasm] + Succinate [periplasm] → 2 H+ [cytosol] + Succinate [cytosol]. Succinate transport via proton symport (2 H) (periplasm), encoded by NP_743348.1 or NP_744206.2.
- Succinate [cytosol] + H+ [periplasm] → H+ [cytosol] + Succinate [periplasm]. Succinate transport out via proton antiport (periplasm), no gene assigned.
- ATP [cytosol] + H2O [cytosol] + L-Threonine [periplasm] → ADP [cytosol] + H+ [cytosol] + Phosphate [cytosol] + L-Threonine [cytosol]. L-threonine transport via ABC system (periplasm), encoded by NP_743298.1 and NP_743299.1 and NP_743300.1 and NP_743301.1 and NP_743302.1.
- L-Threonine [cytosol] + H+ [periplasm] → H+ [cytosol] + L-Threonine [periplasm]. L-threonine efflux transport via proton antiport (periplasm), encoded by NP_744388.1 or NP_745165.1.
- Sodium [periplasm] + L-Threonine [periplasm] → Sodium [cytosol] + L-Threonine [cytosol]. L-threonine  via sodium symport (periplasm), encoded by NP_744591.1.